AGORA2 Salmonella enterica subsp enterica serovar Agona str 37 F 02: CoA synthesis
Organism: Salmonella enterica subsp enterica serovar Agona str 37 F 02
13 reactions and 12 genes.

- ATP + pantetheine <-> ADP + H+ + Pantetheine 4-phosphate in the cytosol. ATP:Pantothenate 4-Phosphotransferase (EC 2.7.1.33), encoded by 1265651.3.1074_7.peg.
- ATP + H+ + Pantetheine 4-phosphate -> Dephospho-CoA + Diphosphate in the cytosol. Phosphopantetheine Adenylyltransferase (Ec 2.7.7.3), encoded by 1265651.3.4515_15.peg.
- ATP + Dephospho-CoA -> ADP + CoA + H+ in the cytosol. Dephospho Coenzyme A Kinase (EC 2.7.1.24), encoded by 1265651.3.277_12.peg.
- 2-Dehydropantoate <-> 3-methyl-2-oxobutanoate + formaldehyde in the cytosol. 2 dehydropantoate formaldehyde lyase 3 methyl 2 oxobutanoate forming, encoded by SA37_RS27755.
- 3-methyl-2-oxobutanoate + H2O + 5,10-Methylenetetrahydrofolate -> 2-Dehydropantoate + 5,6,7,8-Tetrahydrofolate in the cytosol. 3-methyl-2-oxobutanoate hydroxymethyltransferase (EC 2.1.2.11), encoded by 1265651.3.4001.peg.
- 2-Dehydropantoate + H+ + NADPH -> NADP+ + (R)-Pantoate in the cytosol. 2-dehydropantoate 2-reductase (EC 1.1.1.169), encoded by 1265651.3.1837.peg or 1265651.3.943.peg.
- beta-alanine + ATP + (R)-Pantoate -> AMP + H+ + (R)-Pantothenate + Diphosphate in the cytosol. pantothenate synthase (EC 6.3.2.1), encoded by 1265651.3.4002.peg.
- ATP + (R)-Pantothenate -> D-4-Phosphopantothenate + ADP + H+ in the cytosol. Pantothenate Kinase (EC 2.7.1.33), encoded by 1265651.3.1074_7.peg.
- D-4-Phosphopantothenate + ATP + L-cysteine -> N-((R)-4-Phosphopantothenoyl)-L-cysteine + AMP + H+ + Diphosphate in the cytosol. Phosphopantothenate-Cysteine Ligase (EC 6.3.2.-, 6.3.2.5), encoded by SA37_RS27050.
- N-((R)-4-Phosphopantothenoyl)-L-cysteine + H+ -> CO2 + Pantetheine 4-phosphate in the cytosol. Phosphopantothenoylcysteine Decarboxylase (EC 4.1.1.36), encoded by 1265651.3.4510.peg.
- D-4-Phosphopantothenate + CTP + L-cysteine -> N-((R)-4-Phosphopantothenoyl)-L-cysteine + CMP + H+ + Diphosphate in the cytosol. (R)-4-Phosphopantothenate:L-Cysteine Ligase Ec:6.3.2.5, encoded by 1265651.3.4510.peg.
- apoprotein + CoA -> acyl carrier protein + H+ + adenosine 3,5-bismonophosphate(4-) in the cytosol. acyl-carrier protein synthase (EC 2.7.8.7), encoded by SA37_RS11030.
- acyl carrier protein + H2O -> apoprotein + H+ + Pantetheine 4-phosphate in the cytosol. [acyl-carrier-protein] phosphodiesterase (EC 3.1.4.14), encoded by SA37_RS15210.